Organism: Rattus norvegicus
Category: Metabolic

Summary
A triglyceride (TG, triacylglycerol, TAG, or triacylglyceride) is an ester derived from glycerol and three fatty acids. Triglycerides are the main constituents of body fat in humans and other animals, as well as vegetable fat. They are also present in the blood to enable the bidirectional transference of adipose fat and blood glucose from the liver, and are a major component of human skin oils (Wikipedia). De novo biosynthesis of triglycerides is also known as the phosphatidic acid pathway, and it is mainly associated with the liver and adipose tissue. All membrane-localized enzymes are coloured dark green in the image. First, dihydroxyacetone phosphate (or glycerone phosphate) from glycolysis is used by the cytosolic enzyme glycerol-3-phosphate dehydrogenase [NAD(+)] to synthesize sn-glycerol 3-phosphate. Second, the mitochondrial outer membrane enzyme glycerol-3-phosphate acyltransferase esterifies an acyl-group to the sn-1 position of sn-glycerol 3-phosphate to form 1-acyl-sn-glycerol 3-phosphate (lysophosphatidic acid or LPA). The next three steps are localized to the endoplasmic reticulum membrane. The enzyme 1-acyl-sn-glycerol-3-phosphate acyltransferase converts LPA into phosphatidic acid (1,2-diacyl-sn-glycerol 3-phosphate) by esterifying an acyl-group to the sn-2 position of the glycerol backbone. Next, magnesium-dependent phosphatidate phosphatase catalyzes the conversion of phosphatidic acid into diacylglycerol. Last, the enzyme diacylglycerol O-acyltransferase synthesizes triacylglycerol from diacylglycerol and a fatty acyl-CoA.

Steps
1. NADH + Dihydroxyacetone phosphate + Hydrogen Ion => NAD + Glycerol 3-phosphate; catalyst: Glycerol-3-phosphate dehydrogenase [NAD(+)], cytoplasmic (Gpd1l)
2. Anteisoheneicosanoyl-CoA + Glycerol 3-phosphate => Coenzyme A + LPA(a-21:0/0:0); catalyst: Glycerol-3-phosphate acyltransferase 2, mitochondrial (Gpat2)
3. Transport: LPA(a-21:0/0:0) [Mitochondrial Outer Membrane] => LPA(a-21:0/0:0) [Endoplasmic Reticulum Membrane]
4. Isotetradecanoyl-CoA + LPA(a-21:0/0:0) => Coenzyme A + PA(a-21:0/i-14:0); catalyst: 1-acylglycerol-3-phosphate O-acyltransferase 1
5. Water + PA(a-21:0/i-14:0) => DG(a-21:0/i-14:0/0:0) + Phosphate; catalyst: Lipin 2
6. Isopentadecanoyl-CoA + DG(a-21:0/i-14:0/0:0) => Coenzyme A + TG(a-21:0/i-14:0/i-15:0); catalyst: Diacylglycerol O-acyltransferase (Dgat1)

Linked pathways
Glycolysis via Dihydroxyacetone phosphate

Proteins
Glycerol-3-phosphate dehydrogenase [NAD(+)] (Gpd1l, D3ZAP9); Glycerol-3-phosphate acyltransferase 2, mitochondrial (Gpat2, D3ZI76); 1-acylglycerol-3-phosphate O-acyltransferase 1; Lipin 2; Diacylglycerol O-acyltransferase 1 (Dgat1, Q9ERM3)

Metabolites
Anteisoheneicosanoyl-CoA; Coenzyme A; DG(a-21:0/i-14:0/0:0); Dihydroxyacetone phosphate; Glycerol 3-phosphate; Hydrogen Ion; Isopentadecanoyl-CoA; Isotetradecanoyl-CoA; LPA(a-21:0/0:0); NAD; NADH; PA(a-21:0/i-14:0); Phosphate; TG(a-21:0/i-14:0/i-15:0); Water

Pathway: De Novo Triacylglycerol Biosynthesis TG(a-21:0/i-14:0/i-15:0) (SMP0106905, PW107946)